Alanine, aspartate and glutamate metabolism in Francisella tularensis subsp. holarctica (strain LVS)
Subsystem of Path2Models BMID000000140228, a genome-scale metabolic model of Francisella tularensis subsp. holarctica (strain LVS). It holds 21 reactions and 21 genes.
The model assigns no subsystems; reactions are grouped by the KEGG pathway of their KEGG reaction, so a group may be only a fragment of its pathway. Arrows are two-way because the pipeline did not curate directions.

- H2O + L-glutamine zwitterion + 5-phosphoribosyl diphosphate <-> diphosphate(3-) + 5-phosphonato-D-ribosylaminium(1-) + L-glutamate in the intracellular. 5-phosphoribosylamine:diphosphate phospho-alpha-D-ribosyltransferase (glutamate-amidating) (EC 2.4.2.14), encoded by FTL_1861.
- H2O + 2 ATP + L-glutamine zwitterion + bicarbonate <-> 2 H(+) + carbamoyl phosphate(2-) + 2 ADP + L-glutamate + phosphate in the intracellular. hydrogen-carbonate:L-glutamine amido-ligase (ADP-forming, carbamate-phosphorylating) (EC 6.3.5.5), encoded by FTL_0029 or FTL_0030.
- H(+) + N-carbamoyl-L-aspartate(2-) + phosphate <-> carbamoyl phosphate(2-) + L-aspartate(1-) in the intracellular. carbamoyl-phosphate:L-aspartate carbamoyltransferase (EC 2.1.3.2), encoded by FTL_0028.
- H(+) + IMP(2-) + L-aspartate(1-) + GTP <-> 2 H(+) + GDP(2-) + N(6)-(1,2-dicarboxylatoethyl)-AMP(4-) + phosphate in the intracellular. IMP:L-aspartate ligase (GDP-forming) (EC 6.3.4.4), encoded by FTL_1930.
- AMP + fumarate(2-) <-> N(6)-(1,2-dicarboxylatoethyl)-AMP(4-) in the intracellular. N6-(1,2-dicarboxyethyl)AMP AMP-lyase (fumarate-forming) (EC 4.3.2.2), encoded by FTL_1850.
- H2O + ATP + L-glutamine zwitterion + L-aspartate(1-) <-> H(+) + diphosphate(3-) + AMP + L-asparagine zwitterion + L-glutamate in the intracellular. L-aspartate:L-glutamine amido-ligase (AMP-forming) (EC 6.3.5.4), encoded by FTL_0600 or FTL_0855 or FTL_1418 or FTL_1600.
- NH4(+) + L-aspartate(1-) <-> L-asparagine zwitterion + H2O in the intracellular. L-Asparagine amidohydrolase (EC 3.5.1.1, 3.5.1.38, 3.5.5.4), encoded by FTL_0855 or FTL_1418 or FTL_1600 or FTL_0600.
- H(+) + diphosphate(3-) + AMP + L-asparagine zwitterion <-> NH4(+) + ATP + L-aspartate(1-) in the intracellular. L-aspartate:ammonia ligase (AMP-forming) (EC 6.3.1.1, 6.3.5.4), encoded by FTL_0600 or FTL_0855 or FTL_1418 or FTL_1600.
- H(+) + L-aspartate(1-) <-> CO(2) + L-alanine zwitterion in the intracellular. L-aspartate 4-carboxy-lyase (L-alanine-forming) (EC 4.1.1.12), encoded by FTL_0320.
- H(+) + L-glutamate <-> CO(2) + 4-aminobutanoate in the intracellular. L-glutamate 1-carboxy-lyase (4-aminobutanoate-forming) (EC 4.1.1.15, 4.1.1.19), encoded by FTL_1863.
- H2O + dioxygen + L-aspartate(1-) <-> NH4(+) + hydrogen peroxide + oxaloacetate in the intracellular. L-Aspartic acid:oxygen oxidoreductase (deaminating) (EC 1.4.3.15, 1.4.3.16, 1.4.3.2), encoded by FTL_1388.
- H2O + NADP(+) + L-glutamate <-> H(+) + NH4(+) + 2-oxoglutarate + NADPH in the intracellular. L-Glutamate:NADP+ oxidoreductase (deaminating) (EC 1.4.1.13, 1.4.1.2, 1.4.1.3, 1.4.1.4), encoded by FTL_0269 or FTL_0387 or FTL_0789.
- oxaloacetate + L-glutamate <-> 2-oxoglutarate + L-aspartate(1-) in the intracellular. L-Aspartate:2-oxoglutarate aminotransferase (EC 2.6.1.1), encoded by FTL_0387 or FTL_0789.
- H2O + NAD(+) + L-glutamate <-> H(+) + NADH(2-) + NH4(+) + 2-oxoglutarate in the intracellular. L-glutamate:NAD+ oxidoreductase (deaminating) (EC 1.4.1.2, 1.4.1.3, 1.4.1.4), encoded by FTL_0269 or FTL_0387 or FTL_0789.
- H(+) + NADH(2-) + 2-oxoglutarate + L-glutamine zwitterion <-> NAD(+) + 2 L-glutamate in the intracellular. L-glutamate:NAD+ oxidoreductase (transaminating) (EC 1.4.1.14), encoded by FTL_0269 or FTL_0387 or FTL_0789 or FTL_0600.
- H(+) + L-glutamine zwitterion + ADP + phosphate <-> NH4(+) + ATP + L-glutamate in the intracellular. L-Glutamate:ammonia ligase (ADP-forming) (EC 6.3.1.2), encoded by FTL_1899 or FTL_1900.
- H2O + L-glutamine zwitterion <-> NH4(+) + L-glutamate in the intracellular. L-Glutamine amidohydrolase (EC 1.4.1.13, 1.4.7.1, 3.5.1.2, 3.5.1.38, 4.3.3.6, 6.3.5.4, 6.3.5.5), encoded by FTL_1900 or FTL_1899.
- 2 H2O + (S)-1-pyrroline-5-carboxylate + NAD(+) <-> H(+) + NADH(2-) + L-glutamate in the intracellular. (S)-1-pyrroline-5-carboxylate:NAD+ oxidoreductase (EC 1.5.1.-, 1.5.1.12), encoded by FTL_0805.
- 2 H2O + (S)-1-pyrroline-5-carboxylate + NADP(+) <-> H(+) + NADPH + L-glutamate in the intracellular. (S)-1-pyrroline-5-carboxylate:NADP+ oxidoreductase (EC 1.5.1.12), encoded by FTL_0805.
- L-glutamine zwitterion + beta-D-fructofuranose 6-phosphate(2-) <-> 2-ammonio-2-deoxy-D-glucopyranose 6-phosphate(1-) + L-glutamate in the intracellular. L-glutamine:D-fructose-6-phosphate isomerase (deaminating) (EC 2.6.1.16), encoded by FTL_0454 or FTL_0864.
- H(+) + 2-oxoglutarate + L-glutamine zwitterion + NADPH <-> NADP(+) + 2 L-glutamate in the intracellular. L-Glutamate:NADP+ oxidoreductase (transaminating) (EC 1.4.1.13), encoded by FTL_0269 or FTL_0387 or FTL_0789 or FTL_0600.